Cardiolipin Biosynthesis CL(i-13:0/16:0/17:0/i-19:0) (SMP0235421)

Organism: Homo sapiens
Category: Metabolite Pathway / Metabolic

Reactions among these elements
1. Dihydroxyacetone phosphate + NADH => Glycerol 3-phosphate + NAD; catalysed by Glycerol-3-phosphate dehydrogenase [NAD(+)], cytoplasmic (GPD1)
2. Isotridecanoyl-CoA + Glycerol 3-phosphate => Coenzyme A + LysoPA(i-13:0/0:0); catalysed by Glycerol-3-phosphate acyltransferase (GPAM)

Proteins
Glycerol-3-phosphate dehydrogenase [NAD(+)], cytoplasmic (GPD1, P21695); 1-Acyl-sn-glycerol-3-phosphate acyltransferase epsilon (AGPAT5, Q9NUQ2); Phosphatidate cytidylyltransferase 2 (CDS2, O95674); CDP-diacylglycerol--glycerol-3-phosphate 3-phosphatidyltransferase, mitochondrial (PGS1, Q32NB8); Phosphatidylglycerophosphatase and protein-tyrosine phosphatase 1 (PTPMT1, Q8WUK0); Cardiolipin synthase (CRLS1, Q9UJA2); Glycerol-3-phosphate acyltransferase

Genes in the diagram
GPAM

Metabolites
Coenzyme A; Cytidine monophosphate; Cytidine triphosphate; Dihydroxyacetone phosphate; Glycerol 3-phosphate; Hydrogen Ion; Isotridecanoyl-CoA; LysoPA(i-13:0/0:0); NAD; NADH; PG(16:0/16:0); Phosphate; Pyrophosphate; Water

Summary
Cardiolipin (CL) is an important component of the inner mitochondrial membrane where it constitutes about 20% of the total lipid composition. It is essential for the optimal function of numerous enzymes that are involved in mitochondrial energy metabolism (Wikipedia). Cardiolipin biosynthesis occurs mainly in the mitochondria, but there also exists an alternative synthesis route for CDP-diacylglycerol that takes place in the endoplasmic reticulum. This second route may supplement this pathway. All membrane-localized enzymes are coloured dark green in the image. First, dihydroxyacetone phosphate (or glycerone phosphate) from glycolysis is used by the cytosolic enzyme glycerol-3-phosphate dehydrogenase [NAD(+)] to synthesize sn-glycerol 3-phosphate. Second, the mitochondrial outer membrane enzyme glycerol-3-phosphate acyltransferase esterifies an acyl-group to the sn-1 position of sn-glycerol 3-phosphate to form 1-acyl-sn-glycerol 3-phosphate (lysophosphatidic acid or LPA). Third, the enzyme 1-acyl-sn-glycerol-3-phosphate acyltransferase converts LPA into phosphatidic acid (PA or 1,2-diacyl-sn-glycerol 3-phosphate) by esterifying an acyl-group to the sn-2 position of the glycerol backbone. PA is then transferred to the inner mitochondrial membrane to continue cardiolipin synthesis. Fourth, magnesium-dependent phosphatidate cytidylyltransferase catalyzes the conversion of PA into CDP-diacylglycerol. Fifth, CDP-diacylglycerol--glycerol-3-phosphate 3-phosphatidyltransferase synthesizes phosphatidylglycerophosphate (PGP). Sixth, phosphatidylglycerophosphatase and protein-tyrosine phosphatase dephosphorylates PGP to form phosphatidylglycerol (PG). Last, cardiolipin synthase catalyzes the synthesis of cardiolipin by transferring a phosphatidyl group from a second CDP-diacylglycerol to PG. It requires a divalent metal cation cofactor.

References
PMID 16678169, PMID 21173190, PMID 22409430, PMID 16460752, PMID 24549054, PMID 7772607, PMID 14702039, PMID 17974005